P1_B11 (Mvgnu/glyclact): Amino acids and related molecules
Organism: an organism or community that the file does not name
33 reactions and 30 genes.
The model file names no subsystems; reactions are grouped by the subsystem or pathway that their identifiers have in BiGG, VMH, KEGG or MetaCyc, so a group may be only a fragment of its pathway.

1. Acetylornithine deacetylase (ACODA_1), EC 3.5.1.14, 3.5.1.16
   N2-Acetyl-L-ornithine + H2O → Acetate + L Ornithine  (cytosol)
   Genes: MHIAMECG_02703
   Rhea 15941, 15942; KEGG R00669; MetaNetX MNXR95377

2. N6 acetyl LL 2 6 diaminoheptanedioate amidohydrolase (ADPDA)
   N6 Acetyl LL 2 6 diaminopimelate + H2O ⇌ LL-2,6-Diaminoheptanedioate + Acetate  (cytosol)
   Genes: MHIAMECG_02359
   MetaNetX MNXR95477

3. Ornithine carbamoyltransferase (OCBT_1), EC 2.1.3.3
   Carbamoyl phosphate + L Ornithine ⇌ L-Citrulline + H+ + Phosphate  (cytosol)
   Genes: MHIAMECG_01611
   Rhea 19513, 19514; KEGG R01398; MetaNetX MNXR102137

4. Ornithine transacetylase (ORNTAC_1), EC 2.3.1.35
   N2-Acetyl-L-ornithine + L-Glutamate ⇌ N-Acetyl-L-glutamate + L Ornithine  (cytosol)
   Genes: MHIAMECG_01606
   Rhea 15349, 15350; KEGG R02282; MetaNetX MNXR102221

5. Ornithine transaminase (ORNTA_1), EC 2.6.1.13
   2-Oxoglutarate + L Ornithine → L-Glutamate 5-semialdehyde + L-Glutamate  (cytosol)
   Genes: MHIAMECG_01929
   Rhea 25160, 25161; KEGG R00667; MetaNetX MNXR102220

6. Acetyl L L diaminopimelate aminotransferase (APTA1i)
   N Acetyl L 2 amino 6 oxopimelate + L-Glutamate → N6 Acetyl LL 2 6 diaminopimelate + 2-Oxoglutarate  (cytosol)
   Genes: MHIAMECG_02378
   MetaNetX MNXR95903

7. Histidinol phosphate transaminase (HSTPTr), EC 2.6.1.9
   L-Glutamate + 3-(Imidazol-4-yl)-2-oxopropyl phosphate ⇌ 2-Oxoglutarate + L-Histidinol phosphate  (cytosol)
   Genes: MHIAMECG_00846 or MHIAMECG_02858
   Rhea 23744, 23745; KEGG R03243; MetaNetX MNXR95852

8. Tetrahydrodipicolinate acetyltransferase (APATi), EC 2.3.1.-, 2.3.1.89
   Acetyl-CoA + H2O + 2,3,4,5-Tetrahydrodipicolinate ⇌ N Acetyl L 2 amino 6 oxopimelate + CoA  (cytosol)
   Genes: MHIAMECG_02360
   Rhea 13085, 13086; KEGG R04364; MetaNetX MNXR95864

9. Arginase (ARGN_1), EC 3.5.3.1
   L-Arginine + H2O → L Ornithine + Urea  (cytosol)
   Genes: MHIAMECG_01927
   Rhea 20569, 20570; KEGG R00551; MetaNetX MNXR95945

10. D alanyl aminopeptidase (DAAOP), EC 3.4.13.22
   D-Alanyl-D-alanine + H2O → 2 D-Alanine  (extracellular space)
   Genes: MHIAMECG_02487
   Rhea 20661, 20662; KEGG R07651; MetaNetX MNXR95675

11. Dihydroxy acid dehydratase  2 3 dihydroxy 3 methylpentanoate (DHAD3)
   (R)-2,3-Dihydroxy-3-methylpentanoate → R 2 Oxo 3 methylpentanoate + H2O  (cytosol)
   Genes: MHIAMECG_04167
   MetaNetX MNXR97360

12. Isoleucine dehydrogenase (ILEDHr), EC 1.4.1.20, 1.4.1.9
   H2O + L-Isoleucine + NAD+ ⇌ R 2 Oxo 3 methylpentanoate + H+ + NADH + Ammonium  (cytosol)
   Genes: MHIAMECG_00033
   MetaNetX MNXR100816

13. 2 3 diketo 5 methylthiopentyl 1 phosphate enolase (DM1PE), EC 3.1.3.77, 5.3.2.5
   2,3-diketo-5-methylthio-1-phosphopentane ⇌ 2 hydroxy 3 keto 5 methylthiopentenyl 1 phosphate + H+  (cytosol)
   Genes: MHIAMECG_02420
   Rhea 18769, 18770; KEGG R07393; MetaNetX MNXR125982

14. 2 hydroxy 3 keto 5 methylthiopentenyl 1 phosphate phophatase (HKM1PP)
   2 hydroxy 3 keto 5 methylthiopentenyl 1 phosphate + H2O → 1 2 dihydroxy 3 keto 5 methylthiopentene + H+ + Phosphate  (cytosol)
   Genes: MHIAMECG_02419
   MetaNetX MNXR100653

15. Gamma glutamyltransferase (GGTAe2), EC 3.4.19.13
   Reduced glutathione + H2O ⇌ Cys Gly + L-Glutamate  (extracellular space)
   Genes: MHIAMECG_04372
   Rhea 28807, 28808; KEGG R00494; MetaNetX MNXR100136

16. 3 hydroxyisobutyryl CoA hydrolase (HIBHr), EC 3.1.2.4
   H2O + S 3 Hydroxyisobutyryl CoA C25H38N7O18P3S → 3-Hydroxy-2-methylpropanoate + CoA + 2 H+  (cytosol)
   MetaNetX MNXR137943

17. 3 hydroxyisobutyrate dehydrogenase (HIBD)
   3-Hydroxy-2-methylpropanoate + NAD+ → 2-Methyl-3-oxopropanoate + H+ + NADH  (cytosol)
   Genes: MHIAMECG_02224
   MetaNetX MNXR100632

18. Imidazole glycerol 3 phosphate synthase (IG3PS_1), EC 2.4.2.-, 4.1.3.-
   L-Glutamine + 5-[(5-phospho-1-deoxyribulos-1-ylamino)methylideneamino]-1-(5-phosphoribosyl)imidazole-4-carboxamide → 5-Amino-1-(5-Phospho-D-ribosyl)imidazole-4-carboxamide + D-erythro-1-(Imidazol-4-yl)glycerol 3-phosphate + L-Glutamate + H+  (cytosol)
   Genes: MHIAMECG_00848
   Rhea 24793, 24794; KEGG R04558; MetaNetX MNXR100811

19. Imidazoleglycerol phosphate dehydratase (IGPDH_1), EC 4.2.1.19
   D-erythro-1-(Imidazol-4-yl)glycerol 3-phosphate → H2O + 3-(Imidazol-4-yl)-2-oxopropyl phosphate  (cytosol)
   Genes: MHIAMECG_00845
   Rhea 11040, 11041; KEGG R03457; MetaNetX MNXR100813

20. Imidazolonepropionase (IZPN_1), EC 3.5.2.7
   4-Imidazolone-5-propanoate + H2O → N-Formimidoyl-L-glutamate  (cytosol)
   Genes: MHIAMECG_01853
   Rhea 23660, 23661; KEGG R02288; MetaNetX MNXR100896

21. Formimidoylglutamase (FGLU_1), EC 3.5.3.8
   N-Formimidoyl-L-glutamate + H2O → Formamide + L-Glutamate  (cytosol)
   Genes: MHIAMECG_01854
   Rhea 22492, 22493; KEGG R02285; MetaNetX MNXR99593

22. L amino acid ligase  L glycine L glycine (LAAL1)
   ATP + 2 Glycine → ADP + Glycylglycine + H+ + Phosphate  (cytosol)
   Genes: MHIAMECG_00568
   MetaNetX MNXR100956

23. Methylmalonate semialdehyde dehydrogenase  acylating (MMSDHir)
   CoA + S Methylmalonate semialdehyde + NAD+ → CO2 + NADH + Propanoyl-CoA  (cytosol)
   Genes: MHIAMECG_01881
   MetaNetX MNXR101667

24. Phosphoribosyl AMP cyclohydrolase (PRAMPC_1), EC 3.5.4.19
   H2O + 1-(5-Phosphoribosyl)-AMP → 1-(5-Phosphoribosyl)-5-[(5-phosphoribosylamino)methylideneamino]imidazole-4-carboxamide  (cytosol)
   Genes: MHIAMECG_00849
   Rhea 20049, 20050; KEGG R04037; MetaNetX MNXR103154

25. Phosphoserine phosphatase  D serine (PSP_D), EC 3.1.3.3
   H2O + D-O-Phosphoserine → Phosphate + D-Serine  (cytosol)
   Genes: MHIAMECG_03156
   Rhea 24873, 24874; KEGG R02853; MetaNetX MNXR103265

26. Sulfinoalanine decarboxylase (SALADC2), EC 4.1.1.15, 4.1.1.29
   L-Cysteate + H+ → CO2 + Taurine  (cytosol)
   Rhea 25221, 25222; KEGG R01682; MetaNetX MNXR101032

27. O succinylhomoserine lyase  methanethiol (SHSL3), EC 4.2.99.9
   Methanethiol + O-Succinyl-L-homoserine → H+ + L-Methionine + Succinate  (cytosol)
   Genes: MHIAMECG_01686
   MetaNetX MNXR104383

28. L methionine R oxide  H2O2 (METSR_R2)
   Hydrogen peroxide + L-Methionine → H2O + L methionine R oxide  (cytosol)
   Genes: MHIAMECG_04183
   MetaNetX MNXR101486

29. L methionine R oxide reductase  trdrd (METSR_R1)
   L methionine R oxide + Reduced thioredoxin → H2O + L-Methionine + Oxidized thioredoxin  (cytosol)
   Genes: MHIAMECG_04183
   MetaNetX MNXR101485

30. L methionine S oxide reductase  H2O2 (METSR_S2)
   Hydrogen peroxide + L-Methionine → H2O + L Methionine S oxide  (cytosol)
   Genes: MHIAMECG_04182
   MetaNetX MNXR101479

31. L methionine S oxide reductase  trdrd (METSR_S1), EC 1.8.4.13, 1.8.4.14
   L Methionine S oxide + Reduced thioredoxin → H2O + L-Methionine + Oxidized thioredoxin  (cytosol)
   Genes: MHIAMECG_04182
   KEGG R02025; MetaNetX MNXR101484

32. Tryptophanase  L cysteine (TRPAS1), EC 4.4.1.1, 4.4.1.28, 4.4.1.8
   L-Cysteine + H2O → Hydrogen sulfide + Ammonium + Pyruvate  (cytosol)
   Genes: MHIAMECG_00235
   Rhea 24931, 24932; KEGG R00782; MetaNetX MNXR96994

33. 2 keto 4 methylthiobutyrate transamination (UNK5)
   2-keto-4-methylthiobutyrate + L-Aspartate → L-Methionine + Oxaloacetate  (cytosol)
   Genes: MHIAMECG_02422
   MetaNetX MNXR105129

Genes: MHIAMECG_02703, MHIAMECG_02359, MHIAMECG_02360, MHIAMECG_02378, MHIAMECG_01927, MHIAMECG_02487, MHIAMECG_04167, MHIAMECG_02420, MHIAMECG_01854, MHIAMECG_04372, MHIAMECG_02224, MHIAMECG_02419, MHIAMECG_00846, MHIAMECG_02858, MHIAMECG_00848, MHIAMECG_00845, MHIAMECG_00033, MHIAMECG_01853, MHIAMECG_00568, MHIAMECG_04183, MHIAMECG_04182, MHIAMECG_01881, MHIAMECG_01611, MHIAMECG_01606, MHIAMECG_01929, MHIAMECG_00849, MHIAMECG_03156, MHIAMECG_01686, MHIAMECG_00235, MHIAMECG_02422